Pathway: Atrazine degradation - Leclercia sp. W6
KEGG pathway ley00791
Organism: Leclercia sp. W6 (Prokaryotes > Bacteria > Enterobacteria > Leclercia)
The steps and any description are KEGG's general ones. This genome's genes are matched to them by orthology.
Class: Metabolism > Xenobiotics biodegradation and metabolism

[Reactions]
* Urea => CO2. Urea + H2O <=> CO2 + 2 Ammonia (R00131, EC 3.5.1.5). Catalysed by urease subunit alpha: ureC (DVA43_21930); urease subunit beta: DVA43_21935; urease subunit gamma: DVA43_21940.
* Urea => Urea-1-carboxylate. ATP + Urea + HCO3- <=> ADP + Orthophosphate + Urea-1-carboxylate (R00774, EC 6.3.4.6). Catalysed by urea/guanidine carboxylase: uca (DVA43_07205).
* Urea-1-carboxylate => CO2. Urea-1-carboxylate + H2O <=> 2 CO2 + 2 Ammonia (R00005, EC 3.5.1.54). Catalysed by allophanate hydrolase: atzF (DVA43_07200).
* Urea => HCO3-. Urea + 2 H2O <=> HCO3- + 2 Ammonia (R13420, EC 3.5.1.5). Catalysed by urease subunit alpha: ureC; urease subunit beta: DVA43_21935; urease subunit gamma: DVA43_21940.
* ATP + Guanidine + HCO3- <=> ADP + Orthophosphate + Carboxyguanidine (R13626, EC 6.3.4.26). Catalysed by urea/guanidine carboxylase: uca.
* Carboxyguanidine + H2O <=> Urea-1-carboxylate + Ammonia (R13628, EC 3.5.1.140). Catalysed by carboxyguanidine deiminase: DVA43_07215; carboxyguanidine deiminase: DVA43_07210.
